One subsystem of output (mishakula-group/BioEMMA_article), a genome-scale metabolic model of an organism or community that the file does not name: 26 reactions and 10 genes.

1. Acetyl-CoA:acetyl-CoA C-acetyltransferase, EC 2.3.1.16, 2.3.1.9
   2 Acetyl-CoA ⇌ CoA + Acetoacetyl-CoA  (cytosol)
   Genes: GJPNBCKF_00898 or GJPNBCKF_00947 or GJPNBCKF_01068 or GJPNBCKF_03123 or GJPNBCKF_03967

2. (S)-3-Hydroxybutanoyl-CoA:NAD+ oxidoreductase, EC 1.1.1.35
   NAD + (S)-3-Hydroxybutyryl-CoA ⇌ H+ + NADH + Acetoacetyl-CoA  (cytosol)
   Genes: (GJPNBCKF_01067 or GJPNBCKF_03124) and GJPNBCKF_03969

3. butanal:NAD+ oxidoreductase (CoA-acylating), EC 1.2.1.57
   NAD + CoA + Butanal ⇌ H+ + NADH + Butyryl-CoA  (cytosol)
   Genes: GJPNBCKF_01519 or GJPNBCKF_03370

4. butanal:NADP+ oxidoreductase (CoA-acylating), EC 1.2.1.57
   NADP + CoA + Butanal ⇌ H+ + NADPH + Butyryl-CoA  (cytosol)
   Genes: GJPNBCKF_01519

5. butanoyl-CoA:acetyl-CoA C-butanoyltransferase, EC 2.3.1.16, 2.3.1.9
   Acetyl-CoA + Butyryl-CoA ⇌ CoA + 3-Oxohexanoyl-CoA  (cytosol)
   Genes: GJPNBCKF_00898 or GJPNBCKF_00947 or GJPNBCKF_01068 or GJPNBCKF_03123 or GJPNBCKF_03967

6. (S)-Hydroxyhexanoyl-CoA:NAD+ oxidoreductase, EC 1.1.1.35
   NAD + (S)-Hydroxyhexanoyl-CoA ⇌ H+ + NADH + 3-Oxohexanoyl-CoA  (cytosol)
   Genes: (GJPNBCKF_01067 or GJPNBCKF_03124) and GJPNBCKF_03969

7. (S)-3-Hydroxybutanoyl-CoA hydro-lyase, EC 4.2.1.55
   (S)-3-Hydroxybutyryl-CoA ⇌ H2O + Crotonyl-CoA  (cytosol)

8. (3R)-3-Hydroxybutanoyl-CoA hydro-lyase, EC 4.2.1.55
   (R)-3-Hydroxybutanoyl-CoA ⇌ H2O + Crotonyl-CoA  (cytosol)

9. rxn03874, EC 4.2.1.55
   H2O + H+ + Crotonyl-CoA ⇌ 3-Hydroxybutanoyl-CoA  (cytosol)

10. (S)-3-Hydroxyhexadecanoyl-CoA:NAD+ oxidoreductase, EC 1.1.1.35
   NAD + (S)-3-Hydroxyhexadecanoyl-CoA ⇌ H+ + NADH + 3-Oxopalmitoyl-CoA  (cytosol)
   Genes: (GJPNBCKF_01067 or GJPNBCKF_03124) and GJPNBCKF_03969

11. (S)-3-Hydroxydodecanoyl-CoA:NAD+ oxidoreductase, EC 1.1.1.35
   NAD + (S)-3-Hydroxydodecanoyl-CoA ⇌ H+ + NADH + 3-Oxododecanoyl-CoA  (cytosol)
   Genes: (GJPNBCKF_01067 or GJPNBCKF_03124) and GJPNBCKF_03969

12. (S)-Hydroxydecanoyl-CoA:NAD+ oxidoreductase, EC 1.1.1.35
   NAD + (S)-Hydroxydecanoyl-CoA ⇌ H+ + NADH + 3-Oxodecanoyl-CoA  (cytosol)
   Genes: (GJPNBCKF_01067 or GJPNBCKF_03124) and GJPNBCKF_03969

13. (S)-Hydroxyoctanoyl-CoA:NAD+ oxidoreductase, EC 1.1.1.35
   NAD + (S)-Hydroxyoctanoyl-CoA ⇌ H+ + NADH + 3-Oxooctanoyl-CoA  (cytosol)
   Genes: (GJPNBCKF_01067 or GJPNBCKF_03124) and GJPNBCKF_03969

14. 3alpha,7alpha,24-trihydroxy-5beta-cholestanoyl-CoA:NAD+ oxidoreductase, EC 1.1.1.35
   NAD + 3alpha,7alpha,24-Trihydroxy-5beta-cholestanoyl-CoA ⇌ H+ + NADH + 3alpha,7alpha-Dihydroxy-5beta-24-oxocholestanoyl-CoA  (cytosol)
   Genes: (GJPNBCKF_01067 or GJPNBCKF_03124) and GJPNBCKF_03969

15. 3alpha,7alpha,12alpha,24-tetrahydroxy-5beta-cholestanoyl-CoA:NAD+ oxidoreductase, EC 1.1.1.35
   NAD + 3alpha,7alpha,12alpha,24-Tetrahydroxy-5beta-cholestanoyl-CoA ⇌ H+ + NADH + 3alpha,7alpha,12alpha-Trihydroxy-5beta-24-oxocholestanoyl-CoA  (cytosol)
   Genes: (GJPNBCKF_01067 or GJPNBCKF_03124) and GJPNBCKF_03969

16. 3alpha,7alpha,12alpha,24-tetrahydroxy-5beta-cholestanoyl-CoA:NAD+ oxidoreductase, EC 1.1.1.35
   NAD + (24R,25R)-3alpha,7alpha,12alpha,24-Tetrahydroxy-5beta-cholestan-26- oyl-CoA ⇌ H+ + NADH + 3alpha,7alpha,12alpha-Trihydroxy-5beta-24-oxocholestanoyl-CoA  (cytosol)
   Genes: (GJPNBCKF_01067 or GJPNBCKF_03124) and GJPNBCKF_03969

17. (3S)-3-Hydroxyacyl-CoA:NAD+ oxidoreductase, EC 1.1.1.35
   NAD + (Hydroxymethylphenyl)succinyl-CoA ⇌ H+ + NADH + Benzoylsuccinyl-CoA  (cytosol)
   Genes: (GJPNBCKF_01067 or GJPNBCKF_03124) and GJPNBCKF_03969

18. (S)-3-hydroxyacyl-CoA:NAD+ oxidoreductase, EC 1.1.1.35
   H+ + NADH + 3-Oxoadipyl-CoA → NAD + (3S)-3-Hydroxyadipyl-CoA  (cytosol)
   Genes: (GJPNBCKF_01067 or GJPNBCKF_03124) and GJPNBCKF_03969

19. (3S)-3-Hydroxyacyl-CoA:NAD+ oxidoreductase, EC 1.1.1.35
   NAD + (S)-3-Hydroxyacyl-CoA ⇌ H+ + NADH + 3-Oxoacyl-CoA  (cytosol)
   Genes: (GJPNBCKF_01067 or GJPNBCKF_03124) and GJPNBCKF_03969

20. (S)-3-Hydroxytetradecanoyl-CoA:NAD+ oxidoreductase, EC 1.1.1.35
   H+ + NADH + 3-Oxotetradecanoyl-CoA → NAD + (S)-3-Hydroxytetradecanoyl-CoA  (cytosol)
   Genes: (GJPNBCKF_01067 or GJPNBCKF_03124) and GJPNBCKF_03969

21. rxn07680, EC 1.1.1.35
   NAD + 3-Hydroxy-OPC8-CoA ⇌ H+ + NADH + 3-Oxo-OPC8-CoA  (cytosol)
   Genes: (GJPNBCKF_01067 or GJPNBCKF_03124) and GJPNBCKF_03969

22. rxn07684, EC 1.1.1.35
   NAD + 3-Hydroxy-OPC6-CoA ⇌ H+ + NADH + 3-Oxo-OPC6-CoA  (cytosol)
   Genes: (GJPNBCKF_01067 or GJPNBCKF_03124) and GJPNBCKF_03969

23. rxn07688, EC 1.1.1.35
   NAD + 3-Hydroxy-OPC4-CoA ⇌ H+ + NADH + 3-Oxo-OPC4-CoA  (cytosol)
   Genes: (GJPNBCKF_01067 or GJPNBCKF_03124) and GJPNBCKF_03969

24. 3-hydroxy-5-methylhex-4-enoyl-CoA:NAD+ oxidoreductase, EC 1.1.1.35
   NAD + 3-Hydroxy-5-methylhex-4-enoyl-CoA ⇌ H+ + NADH + 5-Methyl-3-oxo-4-hexenoyl-CoA  (cytosol)
   Genes: (GJPNBCKF_01067 or GJPNBCKF_03124) and GJPNBCKF_03969

25. 3-hydroxyacyl-CoA dehydrogenase (3-oxooctadecanoyl-CoA), EC 1.1.1.35
   NAD + (S)-3-Hydroxyoctadecanoyl-CoA → H+ + NADH + 3-Oxostearoyl-CoA  (cytosol)
   Genes: (GJPNBCKF_01067 or GJPNBCKF_03124) and GJPNBCKF_03969

26. 3-Hydroxy-2-methylpropanoate:NAD+ oxidoreductase, EC 1.1.1.35
   NAD + (2R)-3-hydroxy-2-methylpropanoate ⇌ H+ + NADH + (2S)-2-methyl-3-oxopropanoate  (cytosol)
   Genes: (GJPNBCKF_01067 or GJPNBCKF_03124) and GJPNBCKF_03969

Genes: GJPNBCKF_00898, GJPNBCKF_00947, GJPNBCKF_01068, GJPNBCKF_03123, GJPNBCKF_03967, GJPNBCKF_01519, GJPNBCKF_03370, GJPNBCKF_01067, GJPNBCKF_03124, GJPNBCKF_03969

Subsystem: pyruvate fermentation to butanol II (engineered)